Amino sugar and nucleotide sugar metabolism in Xanthomonas oryzae pv. oryzae (strain PXO99A)
Subsystem of Path2Models BMID000000140806, a genome-scale metabolic model of Xanthomonas oryzae pv. oryzae (strain PXO99A). It holds 27 reactions and 24 genes.
The model assigns no subsystems; reactions are grouped by the KEGG pathway of their KEGG reaction, so a group may be only a fragment of its pathway. Arrows are two-way because the pipeline did not curate directions.

1. UDP-glucose 4-epimerase, EC 5.1.3.2
   UDP-D-glucose(2-) ⇌ UDP-alpha-D-galactose  (intracellular)
   Genes: PXO_03160

2. UDP-glucuronate 4-epimerase, EC 5.1.3.6
   UDP-alpha-D-galacturonate ⇌ UDP-alpha-D-glucuronate(3-)  (intracellular)
   Genes: PXO_02926

3. UDP-glucose:NAD+ 6-oxidoreductase, EC 1.1.1.22
   H2O + UDP-D-glucose(2-) + 2 NAD(+) ⇌ 3 H(+) + 2 NADH(2-) + UDP-alpha-D-glucuronate(3-)  (intracellular)
   Genes: PXO_01224

4. UDP-N-acetylmuramate:NADP+ oxidoreductase, EC 1.1.1.158
   H(+) + NADH(2-) + UDP-N-acetyl-3-O-(1-carboxylatovinyl)-alpha-D-glucosamine ⇌ UDP-N-acetyl-alpha-D-muramate + NAD(+)  (intracellular)
   Genes: PXO_00806

5. R06894, EC 1.1.1.-
   H2O + 2 NAD(+) + UDP-N-acetyl-alpha-D-galactosamine ⇌ 2 H(+) + H(+) + 2 NADH(2-) + UDP-N-2-acetamido-2-deoxy-alpha-D-glucuronate  (intracellular)
   Genes: PXO_01511

6. UDP-N-acetylmuramate:NADP+ oxidoreductase, EC 1.1.1.158
   H(+) + UDP-N-acetyl-3-O-(1-carboxylatovinyl)-alpha-D-glucosamine + NADPH ⇌ NADP(+) + UDP-N-acetyl-alpha-D-muramate  (intracellular)
   Genes: PXO_00806

7. N-Acetyl-D-glucosamine-6-phosphate amidohydrolase, EC 3.5.1.25
   H2O + N-acetyl-D-glucosamine 6-phosphate ⇌ acetate + 2-ammonio-2-deoxy-D-glucopyranose 6-phosphate(1-)  (intracellular)
   Genes: PXO_04324

8. L-glutamine:D-fructose-6-phosphate isomerase (deaminating), EC 2.6.1.16
   L-glutamine zwitterion + beta-D-fructofuranose 6-phosphate(2-) ⇌ 2-ammonio-2-deoxy-D-glucopyranose 6-phosphate(1-) + L-glutamate  (intracellular)
   Genes: PXO_03126 or PXO_04323

9. D-Glucosamine 1-phosphate 1,6-phosphomutase, EC 5.4.2.10, 5.4.2.2
   alpha-D-glucosamine 1-phosphate(1-) ⇌ 2-ammonio-2-deoxy-D-glucopyranose 6-phosphate(1-)  (intracellular)
   Genes: PXO_01274

10. D-glucosamine-6-phosphate aminohydrolase (ketol isomerizing), EC 3.5.99.6
   H2O + 2-ammonio-2-deoxy-D-glucopyranose 6-phosphate(1-) ⇌ NH4(+) + beta-D-fructofuranose 6-phosphate(2-)  (intracellular)
   Genes: PXO_03126 or PXO_04323

11. alpha-D-Glucose 6-phosphate ketol-isomerase, EC 5.3.1.9
   beta-D-fructofuranose 6-phosphate(2-) ⇌ alpha-D-glucose 6-phosphate(2-)  (intracellular)
   Genes: PXO_00687

12. alpha-D-Glucose 1-phosphate 1,6-phosphomutase, EC 5.4.2.10, 5.4.2.2, 5.4.2.5, 5.4.2.6, 5.4.2.8
   alpha-D-glucose 6-phosphate(2-) ⇌ alpha-D-glucose 1-phosphate(2-)  (intracellular)
   Genes: PXO_02922 or PXO_03174

13. UTP:alpha-D-glucose-1-phosphate uridylyltransferase, EC 2.7.7.9
   H(+) + diphosphate(3-) + UDP-D-glucose(2-) ⇌ H(+) + UTP (3-) + alpha-D-glucose 1-phosphate(2-)  (intracellular)
   Genes: PXO_00897

14. UTP:N-acetyl-alpha-D-glucosamine-1-phosphate uridylyltransferase, EC 2.7.7.23
   H(+) + diphosphate(3-) + UDP-N-acetyl-alpha-D-glucosamine(2-) ⇌ H(+) + UTP (3-) + N-acetyl-alpha-D-glucosamine 1-phosphate(2-)  (intracellular)
   Genes: PXO_03117

15. Acetyl-CoA:D-glucosamine-1-phosphate N-acetyltransferase, EC 2.3.1.157
   H(+) + CoA + N-acetyl-alpha-D-glucosamine 1-phosphate(2-) ⇌ acetyl-CoA(4-) + alpha-D-glucosamine 1-phosphate(1-)  (intracellular)
   Genes: PXO_03117

16. acetyl-CoA:D-glucosamine-6-phosphate N-acetyltransferase, EC 2.3.1.4
   H(+) + CoA + N-acetyl-D-glucosamine 6-phosphate ⇌ acetyl-CoA(4-) + 2-ammonio-2-deoxy-D-glucopyranose 6-phosphate(1-)  (intracellular)
   Genes: PXO_04324

17. ATP:alpha-D-glucose 6-phosphotransferase, EC 2.7.1.1, 2.7.1.2
   H(+) + alpha-D-glucose 6-phosphate(2-) + ADP ⇌ ATP + alpha-D-glucose  (intracellular)
   Genes: PXO_00609 or PXO_01645

18. Polyphosphate:D-glucose 6-phosphotransferase, EC 2.7.1.63
   an oligophosphate + alpha-D-glucose ⇌ an oligophosphate + alpha-D-glucose 6-phosphate(2-)  (intracellular)
   Genes: PXO_00609 or PXO_01645

19. ATP:D-fructose 6-phosphotransferase, EC 2.7.1.1, 2.7.1.4
   H(+) + ADP + beta-D-fructofuranose 6-phosphate(2-) ⇌ beta-D-fructofuranose + ATP  (intracellular)
   Genes: PXO_01230

20. D-mannose-6-phosphate aldose-ketose-isomerase, EC 5.3.1.8
   beta-D-fructofuranose 6-phosphate(2-) ⇌ D-mannopyranose 6-phosphate(2-)  (intracellular)
   Genes: PXO_03173

21. D-mannose 6-phosphate 1,6-phosphomutase, EC 5.4.2.8
   alpha-D-mannose 1-phosphate(2-) ⇌ D-mannopyranose 6-phosphate(2-)  (intracellular)
   Genes: PXO_02922 or PXO_03174

22. Phosphoenolpyruvate:UDP-N-acetyl-D-glucosamine 1-carboxyvinyl-transferase, EC 2.5.1.7
   UDP-N-acetyl-alpha-D-glucosamine(2-) + phosphoenolpyruvate ⇌ UDP-N-acetyl-3-O-(1-carboxylatovinyl)-alpha-D-glucosamine + phosphate  (intracellular)
   Genes: PXO_02234

23. chitobiose N-acetylglucosaminohydrolase, EC 3.2.1.52
   N,N'-diacetylchitobiose + H2O ⇌ 2 N-acetyl-D-glucosamine  (intracellular)
   Genes: PXO_01641 or PXO_01728

24. GTP:alpha-D-mannose-1-phosphate guanylyltransferase, EC 2.7.7.13
   H(+) + GTP + alpha-D-mannose 1-phosphate(2-) ⇌ diphosphate(3-) + GDP-alpha-D-mannose  (intracellular)
   Genes: PXO_03173

25. GDP:D-mannose-1-phosphate guanylyltransferase, EC 2.7.7.22
   H(+) + GDP-alpha-D-mannose + phosphate ⇌ H(+) + GDP(2-) + alpha-D-mannose 1-phosphate(2-)  (intracellular)
   Genes: PXO_03173

26. D-xylose xylohydrolase, EC 3.2.1.37
   H2O + 1,4-beta-D-Xylan ⇌ D-xylose + 1,4-beta-D-Xylan  (intracellular)
   Genes: PXO_03261 or PXO_03855

27. alpha-L-arabinan arabinofuranohydrolase, EC 3.2.1.55
   H2O + Arabinan ⇌ L-arabinopyranose + Arabinan  (intracellular)
   Genes: PXO_02260 or PXO_03855

Genes: PXO_00687, PXO_02922, PXO_03174, PXO_00609, PXO_01645, PXO_00897, PXO_01224, PXO_01230, PXO_03173, PXO_03160, PXO_03126, PXO_04323, PXO_03261, PXO_03855, PXO_02926, PXO_03117, PXO_04324, PXO_01274, PXO_02234, PXO_00806, PXO_01641, PXO_01728, PXO_01511, PXO_02260